Glycolysis / Gluconeogenesis in an organism or community that the file does not name
Subsystem of JX_bin_26_pep (JianfengLiu1/Biohydrogen_GEMs_iMeta), a genome-scale metabolic model of an organism or community that the file does not name. It holds 15 reactions and 11 genes.
The model file names no subsystems; reactions are grouped by the subsystem or pathway that their identifiers have in BiGG, VMH, KEGG or MetaCyc, so a group may be only a fragment of its pathway.

- D-Glycerate 2-phosphate ⇌ H2O + Phosphoenolpyruvate in the cytosol. Enolase (EC 4.2.1.11), encoded by JX_bin_26_GM000276.
- ADP + H+ + Phosphoenolpyruvate → ATP + Pyruvate in the cytosol. Pyruvate kinase (EC 2.7.1.40), encoded by JX_bin_26_GM000509.
- L-Lactate + NAD+ ⇌ H+ + NADH + Pyruvate in the cytosol. L-lactate dehydrogenase (EC 1.1.1.27), encoded by JX_bin_26_GM000722.
- CoA + 2 Oxidized ferredoxin + Pyruvate → Acetyl-CoA + CO2 + 2 Reduced ferredoxin + H+ in the cytosol. Pyruvate-ferredoxin oxidoreductase (EC 1.2.7.1, 1.2.7.11), encoded by JX_bin_26_GM000686.
- D-Fructose 1,6-bisphosphate ⇌ Dihydroxyacetone phosphate + Glyceraldehyde 3-phosphate in the cytosol. Fructose-bisphosphate aldolase (EC 4.1.2.13), encoded by JX_bin_26_GM000409.
- Dihydroxyacetone phosphate ⇌ Glyceraldehyde 3-phosphate in the cytosol. Triose-phosphate isomerase (EC 5.3.1.1), encoded by JX_bin_26_GM000450 or JX_bin_26_GM000452.
- Glyceraldehyde 3-phosphate + NAD+ + Phosphate ⇌ 3-Phospho-D-glyceroyl phosphate + H+ + NADH in the cytosol. Glyceraldehyde-3-phosphate dehydrogenase (EC 1.2.1.12, 1.2.1.59), encoded by JX_bin_26_GM000335.
- 3-Phospho-D-glyceroyl phosphate + H+ + NADPH → Glyceraldehyde 3-phosphate + NADP+ + Phosphate in the cytosol. Glyceraldehyde-3-phosphate dehydrogenase (NAD(P)+) (phosphorylating) (EC 1.2.1.13, 1.2.1.59), encoded by JX_bin_26_GM000335.
- 3-Phospho-D-glycerate + ATP ⇌ 3-Phospho-D-glyceroyl phosphate + ADP in the cytosol. Phosphoglycerate kinase (EC 2.7.2.3), encoded by JX_bin_26_GM000452.
- Beta D glucose 6 phosphate ⇌ D-Fructose 6-phosphate in the cytosol. Glucose 6 phosphate isomerase (EC 5.3.1.9), encoded by JX_bin_26_GM000396.
- D-Glucose 6-phosphate ⇌ D-Fructose 6-phosphate in the cytosol. Glucose-6-phosphate isomerase (EC 5.3.1.9), encoded by JX_bin_26_GM000396.
- Alpha-D-glucose 6 phosphate ⇌ D-Fructose 6-phosphate in the cytosol. Glucose-6-phosphateisomerase,glycosome, encoded by JX_bin_26_GM000396.
- ATP + D-Glucose 1-phosphate + H+ → ADPglucose + Diphosphate in the cytosol. Glucose-1-phosphate adenylyltransferase (EC 2.7.7.27), encoded by JX_bin_26_GM000254.
- D-Glycerate 2-phosphate ⇌ 3-Phospho-D-glycerate in the cytosol. Phosphoglycerate mutase (EC 5.4.2.1, 5.4.2.11, 5.4.2.12), encoded by JX_bin_26_GM000443.
- D-Fructose 1,6-bisphosphate + H2O → D-Fructose 6-phosphate + Phosphate in the cytosol. Fructose-bisphosphatase (EC 3.1.3.11), no gene assigned.

Genes: JX_bin_26_GM000276, JX_bin_26_GM000409, JX_bin_26_GM000396, JX_bin_26_GM000335, JX_bin_26_GM000254, JX_bin_26_GM000722, JX_bin_26_GM000452, JX_bin_26_GM000443, JX_bin_26_GM000686, JX_bin_26_GM000509, JX_bin_26_GM000450